Organism: Mus musculus
Category: Metabolite Pathway / Metabolic
Propagated by homology from PW016124

## Summary
Phosphatidylethanolamines (PE) are a class of phospholipids that incorporate a phosphoric acid headgroup into a diacylglycerol backbone. They are the second most abundant phospholipid in eukaryotic cell membranes, and contrary to phosphatidylcholine, it is concentrated with phosphatidylserine in the cell membrane's inner leaflet. In the visualization, all enzymes that are dark green in colour are membrane-localized. The first pathway synthesizes phosphatidylethanolamine from ethanolamine via the Kennedy pathway. First, the cytosol-localized enzyme choline/ethanolamine kinase catalyzes the conversion of choline into phosphocholine. Second, choline-phosphate cytidylyltransferase, localized to the endoplasmic reticulum membrane, catalyzes the conversion of phosphocholine to CDP-choline. Last, choline/ethanolaminephosphotransferase catalyzes phosphatidylcholine biosynthesis from CDP-choline. It requires either magnesium or manganese ions as cofactors. Phosphatidylethanolamine is also synthesized from phosphatidylserine at the mitochondrial inner membrane by phosphatidylserine decarboxylase. Phosphatidylserine, itself, is synthesized using a base-exchange reaction with phosphatidylcholine. This reaction is catalyzed by phosphatidylserine synthase which is located in the endoplasmic reticulum membrane.

## Reactions and transport
1. PC(18:1(11Z)/22:4(7Z,10Z,13Z,16Z)) + L-Serine => Choline + PS(18:1(11Z)/22:4(7Z,10Z,13Z,16Z)); catalysed by Phosphatidylserine synthase 1 (Ptdss1); EC 2.7.8.-
2. Transport: PS(18:1(11Z)/22:4(7Z,10Z,13Z,16Z)) [Endoplasmic Reticulum Membrane] => PS(18:1(11Z)/22:4(7Z,10Z,13Z,16Z)) [Mitochondrial Inner Membrane]
3. PS(18:1(11Z)/22:4(7Z,10Z,13Z,16Z)) => PE(18:1(11Z)/22:4(7Z,10Z,13Z,16Z)) + Carbon dioxide; catalysed by Phosphatidylserine decarboxylase proenzyme, mitochondrial (Pisd)
4. Transport: PE(18:1(11Z)/22:4(7Z,10Z,13Z,16Z)) [Endoplasmic Reticulum Membrane] => PE(18:1(11Z)/22:4(7Z,10Z,13Z,16Z)) [Mitochondrial Inner Membrane]
5. Ethanolamine + Adenosine triphosphate => Adenosine diphosphate + Hydrogen Ion + O-Phosphoethanolamine; catalysed by Choline kinase alpha (Chka); EC 2.7.1.82
6. Cytidine triphosphate + O-Phosphoethanolamine => CDP-Ethanolamine + Pyrophosphate; catalysed by Ethanolamine-phosphate cytidylyltransferase (Pcyt2); EC 2.7.7.14
7. DG(18:1(11Z)/22:4(7Z,10Z,13Z,16Z)/0:0) + CDP-Ethanolamine => Cytidine monophosphate + PE(18:1(11Z)/22:4(7Z,10Z,13Z,16Z)); catalysed by Choline/ethanolaminephosphotransferase 1 (Cept1)

## Linked pathways
Phosphatidylcholine Biosynthesis via PC(18:1(11Z)/22:4(7Z,10Z,13Z,16Z))

## Proteins
Phosphatidylserine synthase 1 (Ptdss1, Q99LH2); Ethanolamine-phosphate cytidylyltransferase (Pcyt2, Q922E4); Choline kinase alpha (Chka, O54804); Choline/ethanolaminephosphotransferase 1 (Cept1, Q8BGS7); Phosphatidylserine decarboxylase proenzyme, mitochondrial (Pisd, Q8BSF4)

## Metabolites
Adenosine diphosphate; Adenosine triphosphate; CDP-Ethanolamine; Carbon dioxide; Choline; Cytidine monophosphate; Cytidine triphosphate; DG(18:1(11Z)/22:4(7Z,10Z,13Z,16Z)/0:0); Ethanolamine; Hydrogen Ion; L-Serine; O-Phosphoethanolamine; PC(18:1(11Z)/22:4(7Z,10Z,13Z,16Z)); PE(18:1(11Z)/22:4(7Z,10Z,13Z,16Z)); PS(18:1(11Z)/22:4(7Z,10Z,13Z,16Z)); Pyrophosphate

## References
PMID 19468303, PMID 15489334, PMID 15161093, PMID 21183079, PMID 10432300, PMID 16141072, PMID 6862014

Pathway: Phosphatidylethanolamine Biosynthesis PE(18:1(11Z)/22:4(7Z,10Z,13Z,16Z)) (SMP0071461, PW072477)